1392836.0 (lanl/friendlyNets): molybdenum cofactor biosynthesis
Organism: Lachnospiraceae bacterium TWA4
7 reactions and 10 genes.
The model file names no subsystems; reactions are grouped by the subsystem or pathway that their identifiers have in BiGG, VMH, KEGG or MetaCyc, so a group may be only a fragment of its pathway.

1. ATP phosphohydrolase (molybdate-importing), EC 3.6.3.29, 3.A.1.8.-
   Molybdate [extracellular space] + H2O [cytosol] + ATP [cytosol] -> Molybdate [cytosol] + ADP [cytosol] + Phosphate [cytosol] + H+ [cytosol]
   Genes: KIR01224.1 or KIR02171.1

2. adenylyl-molybdopterin:molybdate molybdate transferase (AMP-forming), EC 2.10.1.1
   5'-O-{[({[(5aR,8R,9aR)-2-amino-4-oxo-6-sulfanyl-7-sulfido-3,5,5a,8,9a,10-hexahydro-4H-pyrano[3,2-g]pteridin-8-yl]methoxy}phosphinato)oxy]phosphinato}adenosine + H+ + Molybdate -> Mo-molybdopterin + H2O + AMP  (cytosol)
   Genes: KIR02180.1 or KIR02181.1 or KIR02026.1 or KIR02028.1

3. rxn45425_c0, EC 4.1.99.22
   A(H2) + S-Adenosyl-L-methionine + GTP <-> 5'-Deoxyadenosine + an oxidized electron carrier + (8S)-3',8-cyclo-7,8-dihydroguanosine 5'-triphosphate + L-Methionine + H+  (cytosol)
   Genes: KIR02021.1

4. rxn45996_c0, EC 4.6.1.17
   H2O + (8S)-3',8-cyclo-7,8-dihydroguanosine 5'-triphosphate <-> PPi + 8-amino-2,12,12-trihydroxy-4,4a,5a,6,9,10,11,11a,12,12a-decahydro-[1,3,2]dioxaphosphinino[4',5':5,6]pyrano[3,2-g]pteridine 2-oxide  (cytosol)
   Genes: KIR02022.1

5. rxn41896_c0, EC 2.8.1.12
   8-amino-2,12,12-trihydroxy-4,4a,5a,6,9,10,11,11a,12,12a-decahydro-[1,3,2]dioxaphosphinino[4',5':5,6]pyrano[3,2-g]pteridine 2-oxide + 2 Thiocarboxylated-MPT-synthases + H2O <-> Molybdopterin + 2 C-terminal Gly-Gly residue + 4 H+  (cytosol)
   Genes: KIR01284.1

6. thiocarboxylated molybdopterin synthase:cyclic pyranopterin monophosphate sulfurtransferase, EC 2.8.1.12
   2 MPT-Synthases + Molybdopterin -> H2O + 8-amino-2,12,12-trihydroxy-4,4a,5a,6,9,10,11,11a,12,12a-decahydro-[1,3,2]dioxaphosphinino[4',5':5,6]pyrano[3,2-g]pteridine 2-oxide + 2 Thiocarboxylated-MPT-synthases  (cytosol)
   Genes: KIR01284.1

7. ATP:molybdopterin adenylyltransferase, EC 2.7.7.75
   ATP + Molybdopterin <-> PPi + 5'-O-{[({[(5aR,8R,9aR)-2-amino-4-oxo-6-sulfanyl-7-sulfido-3,5,5a,8,9a,10-hexahydro-4H-pyrano[3,2-g]pteridin-8-yl]methoxy}phosphinato)oxy]phosphinato}adenosine  (cytosol)
   Genes: KIR02020.1

Genes: KIR01224.1, KIR02171.1, KIR01284.1, KIR02021.1, KIR02022.1, KIR02180.1, KIR02181.1, KIR02026.1, KIR02028.1, KIR02020.1